Gut microbiome atlas model msp_0190: Reactions with no subsystem (part 3 of 3)
Organism: Bacteroides sp. CAG:530 (metagenomic species pangenome msp_0190)
498 reactions.

336. 3-oxoacyl-[acyl-carrier-protein] reductase (n-C16:1) (rxn07991), EC 1.1.1.100
   NADPH + H+ + 3-oxo-cis-palm-9-eoyl-[acyl-carrier protein] -> NADP + (R)-3-hydroxy-cis-palm-9-eoyl-[acyl-carrier protein]  (cytosol)

337. 3-oxoacyl-[acyl-carrier-protein] reductase (n-C18:0) (rxn07992), EC 1.1.1.100
   NADPH + H+ + 3-Oxooctadecanoyl-[acyl-carrier protein] -> NADP + R-3-Hydroxyoctadecanoyl-acyl-carrierprotein-  (cytosol)

338. 3-oxoacyl-[acyl-carrier-protein] reductase (n-C18:1) (rxn07993), EC 1.1.1.100
   NADPH + H+ + 3-oxo-cis-vacc-11-enoyl-[acyl-carrier protein] -> NADP + (R)-3-hydroxy-cis-vacc-11-enoyl-[acyl-carrier protein]  (cytosol)

339. 3-oxoacyl-[acyl-carrier-protein] reductase (n-C4:0) (rxn07994), EC 1.1.1.100
   NADPH + H+ + Acetoacetyl-ACP -> NADP + (R)-3-Hydroxyacyl-[acyl-carrier protein]  (cytosol)

340. diacylglycerol kinase (n-C12:0) (rxn08294), EC 2.7.1.107
   ATP + 1,2-Diacyl-sn-glycerol didodecanoyl -> ADP + 1,2-didodecanoyl-sn-glycerol 3-phosphate  (cytosol)

341. diacylglycerol kinase (n-C14:0) (rxn08295), EC 2.7.1.107
   ATP + 1,2-Diacyl-sn-glycerol ditetradecanoyl -> ADP + 1,2-ditetradecanoyl-sn-glycerol 3-phosphate  (cytosol)

342. diacylglycerol kinase (n-C14:1) (rxn08296), EC 2.7.1.107
   ATP + 1,2-Diacyl-sn-glycerol ditetradec-7-enoyl -> ADP + 1,2-ditetradec-7-enoyl-sn-glycerol 3-phosphate  (cytosol)

343. diacylglycerol kinase (n-C16:0) (rxn08297), EC 2.7.1.107
   ATP + 1,2-Diacyl-sn-glycerol dihexadecanoyl -> ADP + 1,2-dihexadecanoyl-sn-glycerol 3-phosphate  (cytosol)

344. diacylglycerol kinase (n-C16:1) (rxn08298), EC 2.7.1.107
   ATP + 1,2-Diacyl-sn-glycerol dihexadec-9-enoyl -> ADP + 1,2-dihexadec-9-enoyl-sn-glycerol 3-phosphate  (cytosol)

345. diacylglycerol kinase (n-C18:0) (rxn08299), EC 2.7.1.107
   ATP + 1,2-Diacyl-sn-glycerol dioctadecanoyl -> ADP + 1,2-dioctadecanoyl-sn-glycerol 3-phosphate  (cytosol)

346. diacylglycerol kinase (n-C18:1) (rxn08300), EC 2.7.1.107
   ATP + 1,2-Diacyl-sn-glycerol dioctadec-11-enoyl -> ADP + 1,2-dioctadec-11-enoyl-sn-glycerol 3-phosphate  (cytosol)

347. enoyl-[acyl-carrier-protein] reductase (NADH) (n-C12:1) (rxn08386), EC 1.3.1.9
   NADH + H+ + trans-3-cis-5-dodecenoyl-[acyl-carrier protein] -> NAD + cis-dodec-5-enoyl-[acyl-carrier protein]  (cytosol)

348. enoyl-[acyl-carrier-protein] reductase (NADPH) (n-C12:1) (rxn08387), EC 1.3.1.10
   NADPH + H+ + trans-3-cis-5-dodecenoyl-[acyl-carrier protein] -> NADP + cis-dodec-5-enoyl-[acyl-carrier protein]  (cytosol)

349. enoyl-[acyl-carrier-protein] reductase (NADH) (n-C14:1) (rxn08390), EC 1.3.1.9
   NADH + H+ + trans-3-cis-7-myristoleoyl-[acyl-carrier protein] -> NAD + Tetradecenoyl-ACP  (cytosol)

350. fatty-acyl-ACP hydrolase (rxn08435), EC 3.1.2.14
   H2O + Tetradecenoyl-ACP -> H+ + ACP + tetradecenoate  (cytosol)

351. enoyl-[acyl-carrier-protein] reductase (NADPH) (n-C14:1) (rxn08391), EC 1.3.1.10
   NADPH + H+ + trans-3-cis-7-myristoleoyl-[acyl-carrier protein] -> NADP + Tetradecenoyl-ACP  (cytosol)

352. enoyl-[acyl-carrier-protein] reductase (NADH) (n-C16:1) (rxn08394), EC 1.3.1.9
   NADH + H+ + trans-3-cis-9-palmitoleoyl-[acyl-carrier protein] -> NAD + Hexadecenoyl-ACP  (cytosol)

353. fatty-acyl-ACP hydrolase (rxn08437), EC 3.1.2.14
   H2O + Hexadecenoyl-ACP -> H+ + ACP + hexadecenoate  (cytosol)

354. enoyl-[acyl-carrier-protein] reductase (NADPH) (n-C16:1) (rxn08395), EC 1.3.1.10
   NADPH + H+ + trans-3-cis-9-palmitoleoyl-[acyl-carrier protein] -> NADP + Hexadecenoyl-ACP  (cytosol)

355. enoyl-[acyl-carrier-protein] reductase (NADH) (n-C18:0) (rxn08396), EC 1.3.1.9
   NADH + H+ + trans-octadec-2-enoyl-[acyl-carrier protein] -> NAD + Octadecanoyl-ACP  (cytosol)

356. enoyl-[acyl-carrier-protein] reductase (NADPH) (n-C18:0) (rxn08397), EC 1.3.1.10
   NADPH + H+ + trans-octadec-2-enoyl-[acyl-carrier protein] -> NADP + Octadecanoyl-ACP  (cytosol)

357. enoyl-[acyl-carrier-protein] reductase (NADH) (n-C18:1) (rxn08398), EC 1.3.1.9
   NADH + H+ + trans-3-cis-11-vacceoyl-[acyl-carrier protein] -> NAD + Octadecenoyl-ACP  (cytosol)

358. fatty-acyl-ACP hydrolase (rxn09455), EC 3.1.2.14
   H2O + Octadecenoyl-ACP -> H+ + ACP + octadecenoate  (cytosol)

359. enoyl-[acyl-carrier-protein] reductase (NADPH) (n-C18:1) (rxn08399), EC 1.3.1.10
   NADPH + H+ + trans-3-cis-11-vacceoyl-[acyl-carrier protein] -> NADP + Octadecenoyl-ACP  (cytosol)

360. 3-hydroxyacyl-CoA dehydratase (3-hydroxyoctadecanoyl-CoA) (rxn08413), EC 4.2.1.17
   H2O + (2E)-Octadecenoyl-CoA -> (S)-3-Hydroxyoctadecanoyl-CoA  (cytosol)

361. fatty-acid-CoA ligase (decanoate transport via vectoral Co-A coupling) (rxn08448), EC 6.2.1.3
   ATP + CoA + H+ + Decanoate -> PPi + AMP + Decanoyl-CoA  (cytosol)

362. fatty-acid-CoA ligase (hexanoate transport via vectoral Co-A coupling) (rxn08456), EC 6.2.1.3
   ATP + CoA + H+ + Hexanoate -> PPi + AMP + Hexanoyl-CoA  (cytosol)

363. fatty-acid-CoA ligase (octanoate transport via vectoral Co-A coupling) (rxn08457), EC 6.2.1.3
   ATP + CoA + H+ + octanoate -> PPi + AMP + Octanoyl-CoA  (cytosol)

364. Glycerophosphodiester phosphodiesterase (Glycerophosphoserine) (rxn08668), EC 3.1.4.46
   H2O + Glycerophosphoserine -> L-Serine + Glycerol-3-phosphate  (cytosol)

365. Phosphatidylserine syntase (Ecoli) (rxn10111), EC 2.7.8.8
   L-Serine + CDP-diacylglycerol -> CMP + phosphatidylserine (Ecoli)  (cytosol)

366. Phosphatidylserine decarboxylase (Ecoli) (rxn10110), EC 4.1.1.65
   H+ + phosphatidylserine (Ecoli) -> CO2 + Phosphatidylethanolamine (Ecoli)  (cytosol)

367. heptosyltransferase IV (LPS core synthesis) (rxn08713), EC 2.4.1.56
   ADP-L-glycero-D-manno-heptose + glucosyl-glucosyl-galactosyl-glucosyl-inner core oligosaccharide lipid A <-> ADP + core oligosaccharide lipid A  (cytosol)

368. Lysophospholipase L1 (2-acylglycerophosphoethanolamine, n-C12:0) (periplasm) (rxn08803), EC 3.1.1.5
   H2O + 1-Acyl-sn-glycero-3-phosphoethanolamine dodecanoyl -> H+ + Glycerophosphoethanolamine + ddca  (cytosol)

369. Lysophospholipase L1 (2-acylglycerophosphoethanolamine, n-C14:0) (periplasm) (rxn08804), EC 3.1.1.5
   H2O + 1-Acyl-sn-glycero-3-phosphoethanolamine tetradecanoyl -> H+ + Glycerophosphoethanolamine + Myristic acid  (cytosol)

370. Lysophospholipase L1 (2-acylglycerophosphoethanolamine, n-C14:1) (periplasm) (rxn08805), EC 3.1.1.5
   H2O + 1-Acyl-sn-glycero-3-phosphoethanolamine tetradec-7-enoyl -> H+ + Glycerophosphoethanolamine + tetradecenoate  (cytosol)

371. Lysophospholipase L1 (2-acylglycerophosphoethanolamine, n-C16:0) (periplasm) (rxn08806), EC 3.1.1.5
   H2O + 1-Acyl-sn-glycero-3-phosphoethanolamine hexadecanoyl -> H+ + Palmitate + Glycerophosphoethanolamine  (cytosol)

372. Lysophospholipase L1 (2-acylglycerophosphoethanolamine, n-C16:1) (periplasm) (rxn08807), EC 3.1.1.5
   H2O + 1-Acyl-sn-glycero-3-phosphoethanolamine hexadec-9-enoyl -> H+ + Glycerophosphoethanolamine + hexadecenoate  (cytosol)

373. Lysophospholipase L1 (2-acylglycerophosphoethanolamine, n-C18:0) (periplasm) (rxn08808), EC 3.1.1.5
   H2O + H+ + L-2-Lysophosphatidylethanolamine -> Glycerophosphoethanolamine + ocdca  (cytosol)

374. Lysophospholipase L1 (2-acylglycerophosphoethanolamine, n-C18:1) (periplasm) (rxn08809), EC 3.1.1.5
   H2O + L-2-Lysophosphatidylethanolamine -> H+ + Glycerophosphoethanolamine + octadecenoate  (cytosol)

375. Lysophospholipase L1 (2-acylglycerophosphoglycerol, n-C12:0) (periplasm) (rxn08810), EC 3.1.1.5
   H2O + 1-Acyl-sn-glycero-3-phosphoglycerol dodecanoyl -> H+ + ddca + Glycerophosphoglycerol  (cytosol)

376. Glycerophosphodiester phosphodiesterase (Glycerophosphoglycerol) (rxn08669), EC 3.1.4.46
   H2O + Glycerophosphoglycerol -> Glycerol-3-phosphate + Glycerol  (cytosol)

377. Lysophospholipase L1 (2-acylglycerophosphoglycerol, n-C14:0) (periplasm) (rxn08811), EC 3.1.1.5
   H2O + 1-Acyl-sn-glycero-3-phosphoglycerol tetradecanoyl -> H+ + Glycerophosphoglycerol + Myristic acid  (cytosol)

378. Lysophospholipase L1 (2-acylglycerophosphoglycerol, n-C14:1) (periplasm) (rxn08812), EC 3.1.1.5
   H2O + 1-Acyl-sn-glycero-3-phosphoglycerol tetradec-7-enoyl -> H+ + Glycerophosphoglycerol + tetradecenoate  (cytosol)

379. Lysophospholipase L1 (2-acylglycerophosphoglycerol, n-C16:0) (periplasm) (rxn08813), EC 3.1.1.5
   H2O + 1-Acyl-sn-glycero-3-phosphoglycerol hexadecanoyl -> H+ + Palmitate + Glycerophosphoglycerol  (cytosol)

380. Lysophospholipase L1 (2-acylglycerophosphoglycerol, n-C16:1) (periplasm) (rxn08814), EC 3.1.1.5
   H2O + 1-Acyl-sn-glycero-3-phosphoglycerol hexadec-9-enoyl -> H+ + Glycerophosphoglycerol + hexadecenoate  (cytosol)

381. Lysophospholipase L1 (2-acylglycerophosphoglycerol, n-C18:0) (periplasm) (rxn08815), EC 3.1.1.5
   H2O + 1-Acyl-sn-glycero-3-phosphoglycerol octadecanoyl -> H+ + ocdca + Glycerophosphoglycerol  (cytosol)

382. Lysophospholipase L1 (2-acylglycerophosphoglycerol, n-C18:1) (periplasm) (rxn08816), EC 3.1.1.5
   H2O + 1-Acyl-sn-glycero-3-phosphoglycerol octadec-11-enoyl -> H+ + Glycerophosphoglycerol + octadecenoate  (cytosol)

383. Lysophospholipase L2 (2-acylglycerophosphotidate, n-C12:0) (rxn08817), EC 3.1.1.5
   H2O + 2-dodecanoyl-sn-glycerol 3-phosphate -> H+ + Glycerol-3-phosphate + ddca  (cytosol)

384. Lysophospholipase L2 (2-acylglycerophosphotidate, n-C14:0) (rxn08818), EC 3.1.1.5
   H2O + 2-tetradecanoyl-sn-glycerol 3-phosphate -> H+ + Glycerol-3-phosphate + Myristic acid  (cytosol)

385. Lysophospholipase L2 (2-acylglycerophosphotidate, n-C14:1) (rxn08819), EC 3.1.1.5
   H2O + 2-tetradec-7-enoyl-sn-glycerol 3-phosphate -> H+ + Glycerol-3-phosphate + tetradecenoate  (cytosol)

386. Lysophospholipase L2 (2-acylglycerophosphotidate, n-C16:0) (rxn08820), EC 3.1.1.5
   H2O + 2-hexadecanoyl-sn-glycerol 3-phosphate -> H+ + Glycerol-3-phosphate + Palmitate  (cytosol)

387. Lysophospholipase L2 (2-acylglycerophosphotidate, n-C16:1) (rxn08821), EC 3.1.1.5
   H2O + 2-hexadec-9-enoyl-sn-glycerol 3-phosphate -> H+ + Glycerol-3-phosphate + hexadecenoate  (cytosol)

388. Lysophospholipase L2 (2-acylglycerophosphotidate, n-C18:0) (rxn08822), EC 3.1.1.5
   H2O + 2-octadecanoyl-sn-glycerol 3-phosphate -> H+ + Glycerol-3-phosphate + ocdca  (cytosol)

389. Lysophospholipase L2 (2-acylglycerophosphotidate, n-C18:1) (rxn08823), EC 3.1.1.5
   H2O + 2-octadec-11-enoyl-sn-glycerol 3-phosphate -> H+ + Glycerol-3-phosphate + octadecenoate  (cytosol)

390. Lysophospholipase L2 (2-acylglycerophosphoethanolamine, n-C12:0) (rxn08838), EC 3.1.1.5
   H2O + 2-Acyl-sn-glycero-3-phosphoethanolamine dodecanoyl -> H+ + Glycerophosphoethanolamine + ddca  (cytosol)

391. Lysophospholipase L2 (2-acylglycerophosphoethanolamine, n-C14:0) (rxn08839), EC 3.1.1.5
   H2O + 2-Acyl-sn-glycero-3-phosphoethanolamine tetradecanoyl -> H+ + Glycerophosphoethanolamine + Myristic acid  (cytosol)

392. Lysophospholipase L2 (2-acylglycerophosphoethanolamine, n-C14:1) (rxn08840), EC 3.1.1.5
   H2O + 2-Acyl-sn-glycero-3-phosphoethanolamine tetradec-7-enoyl -> H+ + Glycerophosphoethanolamine + tetradecenoate  (cytosol)

393. Lysophospholipase L2 (2-acylglycerophosphoethanolamine, n-C16:0) (rxn08841), EC 3.1.1.5
   H2O + 2-Acyl-sn-glycero-3-phosphoethanolamine (n-C16:0) -> H+ + Palmitate + Glycerophosphoethanolamine  (cytosol)

394. Lysophospholipase L2 (2-acylglycerophosphoethanolamine, n-C16:1) (rxn08842), EC 3.1.1.5
   H2O + 2-Acyl-sn-glycero-3-phosphoethanolamine hexadec-9-enoyl -> H+ + Glycerophosphoethanolamine + hexadecenoate  (cytosol)

395. Lysophospholipase L2 (2-acylglycerophosphoethanolamine, n-C18:0) (rxn08843), EC 3.1.1.5
   H2O + 2-Acyl-sn-glycero-3-phosphoethanolamine (n-C18:0) -> H+ + Glycerophosphoethanolamine + ocdca  (cytosol)

396. Lysophospholipase L2 (2-acylglycerophosphoethanolamine, n-C18:1) (rxn08844), EC 3.1.1.5
   H2O + 2-Acyl-sn-glycero-3-phosphoethanolamine octadec-11-enoyl -> H+ + Glycerophosphoethanolamine + octadecenoate  (cytosol)

397. Lysophospholipase L2 (2-acylglycerophosphoglycerol, n-C12:0) (rxn08845), EC 3.1.1.5
   H2O + 2-Acyl-sn-glycero-3-phosphoglycerol dodecanoyl -> H+ + ddca + Glycerophosphoglycerol  (cytosol)

398. Lysophospholipase L2 (2-acylglycerophosphoglycerol, n-C14:0) (rxn08846), EC 3.1.1.5
   H2O + 2-Acyl-sn-glycero-3-phosphoglycerol tetradecanoyl -> H+ + Glycerophosphoglycerol + Myristic acid  (cytosol)

399. Lysophospholipase L2 (2-acylglycerophosphoglycerol, n-C14:1) (rxn08847), EC 3.1.1.5
   H2O + 2-Acyl-sn-glycero-3-phosphoglycerol tetradec-7-enoyl -> H+ + Glycerophosphoglycerol + tetradecenoate  (cytosol)

400. Lysophospholipase L2 (2-acylglycerophosphoglycerol, n-C16:0) (rxn08848), EC 3.1.1.5
   H2O + 2-Acyl-sn-glycero-3-phosphoglycerol hexadecanoyl -> H+ + Palmitate + Glycerophosphoglycerol  (cytosol)

401. Lysophospholipase L2 (2-acylglycerophosphoglycerol, n-C16:1) (rxn08849), EC 3.1.1.5
   H2O + 2-Acyl-sn-glycero-3-phosphoglycerol hexadec-9-enoyl -> H+ + Glycerophosphoglycerol + hexadecenoate  (cytosol)

402. Lysophospholipase L2 (2-acylglycerophosphoglycerol, n-C18:0) (rxn08850), EC 3.1.1.5
   H2O + 2-Acyl-sn-glycero-3-phosphoglycerol octadecanoyl -> H+ + ocdca + Glycerophosphoglycerol  (cytosol)

403. Lysophospholipase L2 (2-acylglycerophosphoglycerol, n-C18:1) (rxn08851), EC 3.1.1.5
   H2O + 2-Acyl-sn-glycero-3-phosphoglycerol octadec-11-enoyl -> H+ + Glycerophosphoglycerol + octadecenoate  (cytosol)

404. Lysyl-tRNA synthetase (rxn08857), EC 6.1.1.6
   ATP + L-Lysine + H+ + tRNA(Lys) -> PPi + AMP + L-Lysine-tRNA (Lys)  (cytosol)

405. murein L,D-carboxypeptidase (murein5px4p) (periplasm) (rxn08926), EC 3.4.17.13
   H2O + two disacharide linked murein units, pentapeptide crosslinked tetrapeptide (A2pm->D-ala) (middle of chain) <-> Ala-Ala + two disacharide linked murein units, tripeptide crosslinked tetrapeptide (A2pm->D-ala) (middle of chain)  (cytosol)

406. murein L,D-carboxypeptidase (murein5p5p) (periplasm) (rxn08928), EC 3.4.17.13
   H2O + two linked disacharide pentapeptide murein units (uncrosslinked, middle of chain) <-> Ala-Ala + two linked disacharide pentapeptide and tripeptide murein units (uncrosslinked, middle of chain)  (cytosol)

407. murein L,D-carboxypeptidase (murein5px3p) (periplasm) (rxn08930), EC 3.4.17.13
   H2O + two disacharide linked murein units, pentapeptide corsslinked tripeptide (A2pm->A2pm) (middle of chain) <-> Ala-Ala + two disacharide linked murein units, tripeptide crosslinked tripeptide (A2pm->A2pm) (middle of chain)  (cytosol)

408. 5'-nucleotidase (dIMP) (rxn09010), EC 3.1.3.5
   H2O + dIMP -> Phosphate + H+ + Deoxyinosine  (cytosol)

409. Nucleoside triphosphate tripolyhydrolase (rxn09016), EC 3.1.5.1
   H2O + GTP -> H+ + Guanosine + Triphosphate  (cytosol)

410. polyphosphate kinase (rxn09176), EC 2.7.4.1
   ATP + Phosphate + H+ <-> ADP + PPi  (cytosol)

411. UDP-N-acetyl-D-glucosamine pyrophosphohydrolase (periplasm) (rxn09341), EC 3.6.1.45
   H2O + UDP-N-acetylglucosamine -> UMP + N-Acetyl-D-glucosamine1-phosphate  (cytosol)

412. UDPgalactose pyrophosphohydrolase (rxn09348), EC 3.6.1.45
   H2O + UDP-galactose -> UMP + D-Galactose 1-phosphate  (cytosol)

413. UDP-D-glucuronate pyrophosphohydrolase (periplasm) (rxn09355), EC 3.6.1.45
   H2O + UDPglucuronate -> UMP + D-Glucuronate 1-phosphate  (cytosol)

414. L-sorbitol dehydrogenase (L-sorbose-producing) (rxn09395), EC 1.1.1.14
   NADH + H+ + L-Sorbose -> NAD + D-Gulitol  (cytosol)

415. 1,4-alpha-glucan branching enzyme (rxn09399), EC 2.4.1.18
   Amylose <-> Glycogen  (cytosol)

416. cpd00155 phosphorylase (rxn05740), EC 2.4.1.1
   Phosphate + H+ + Glycogen <-> Glucose-1-phosphate + glycogen(n-1)  (cytosol)

417. glycogen phosphorylase (rxn10363), EC 2.4.1.1
   Phosphate + H+ + branching glycogen <-> Glucose-1-phosphate + glycogen(n-1)branch  (cytosol)

418. glycogen synthase (ADPGlc) (rxn08615), EC 2.4.1.21
   ADPglucose + glycogen(n-1) <-> ADP + Glycogen  (cytosol)

419. 1,4-alpha-glucan branching enzyme (glycogen -> bglycogen) (rxn08605), EC 2.4.1.18
   Glycogen <-> branching glycogen  (cytosol)

420. glycogen synthase (UDPGlc) (rxn09398), EC 2.4.1.11
   UDP-glucose + glycogen(n-1) <-> UDP + Glycogen  (cytosol)

421. glutamate-5-semialdehyde dehydrogenase (rxn09412), EC 1.2.1.41
   NADH + L-Glutamyl 5-phosphate <-> NAD + Phosphate + L-Glutamate5-semialdehyde  (cytosol)

422. fatty-acid--CoA ligase (n-C26:0), peroxisomal (rxn09445), EC 6.2.1.3
   ATP + CoA + H+ + hexacosanoate -> PPi + AMP + Hexacosanoyl-CoA  (cytosol)

423. fatty-acid--CoA ligase (n-C24:0), peroxisomal (rxn09446), EC 6.2.1.3
   ATP + CoA + H+ + tetracosanoate -> PPi + AMP + Lignoceroyl-CoA  (cytosol)

424. fatty-acyl-ACP hydrolase (rxn09454), EC 3.1.2.14
   H2O + Octadecynoyl-ACP -> H+ + ACP + octadecynoate  (cytosol)

425. fatty-acid--CoA ligase (octadecynoate) (rxn09447), EC 6.2.1.3
   ATP + CoA + H+ + octadecynoate -> PPi + AMP + Octadecynoyl-CoA  (cytosol)

426. 3-hydroxyacyl-CoA dehydratase (3-hydroxyhexacosyl-CoA), peroxisomal (rxn09473), EC 4.2.1.17
   H2O + trans-Hexacos-2-enoyl-CoA <-> (S)-3-Hydroxyhexacosyl-CoA  (cytosol)

427. NADH dehydrogenase, mitochondrial (rxn09523), EC 1.6.99.3
   NADH + H+ + Ubiquinone-6 -> NAD + Ubiquinol-6  (cytosol)

428. 4-amino-5-hydroxymethyl-2-methylpyrimidine synthetase (rxn09633)
   AIR -> Phosphate + Glycolaldehyde + Toxopyrimidine  (cytosol)

429. cytosine 5-methyltransferase (rxn09888), EC 2.1.1.37
   S-Adenosyl-L-methionine + Cytosine -> S-Adenosyl-homocysteine + H+ + 5-Methylcytosine  (cytosol)

430. dihydroxy-acid dehydratase (2,3-dihydroxy-3-methylpentanoate) (rxn09889), EC 4.2.1.9
   2,3-Dihydroxy-3-methylvalerate -> H2O + (R)-2-Oxo-3-methylpentanoate  (cytosol)

431. alpha-amylase (rxn09952), EC 3.2.1.1
   Starch <-> Dextrin  (cytosol)

432. alpha-N-arabinofuranosidase (rxn09988), EC 3.2.1.55
   2 H2O + Arabinan <-> 3 L-Arabinose  (cytosol)

433. xylan 1,4-beta-xylosidase (rxn09995), EC 3.2.1.37
   H2O + 1,4-beta-D-Xylan <-> Xylose  (cytosol)

434. fatty-acid--CoA ligase (Iso-C16:1) (rxn10019), EC 6.2.1.3
   ATP + CoA + Fatty acid (Iso-C16:1) -> PPi + AMP + Iso-C16:1 CoA  (cytosol)

435. fatty-acid--CoA ligase (anteiso-C17:1) (rxn10020), EC 6.2.1.3
   ATP + CoA + Fatty acid (Anteiso-C17:1) -> PPi + AMP + Anteiso-C17:1 CoA  (cytosol)

436. fatty-acid--CoA ligase (Iso-C17:1) (rxn10021), EC 6.2.1.3
   ATP + CoA + Fatty acid (Iso-C17:1) -> PPi + AMP + Iso-C17:1 CoA  (cytosol)

437. dCMP deaminase (CMP) (rxn10054), EC 3.5.4.12
   H2O + CMP + H+ -> NH3 + UMP  (cytosol)

438. NAD kinase (GTP) (rxn10056), EC 2.7.1.23
   NAD + GTP -> NADP + GDP  (cytosol)

439. NAD kinase (dGTP) (rxn10058), EC 2.7.1.23
   NAD + dGTP -> NADP + dGDP  (cytosol)

440. NAD kinase (dTTP) (rxn10060), EC 2.7.1.23
   NAD + TTP -> NADP + dTDP  (cytosol)

441. cob(I)alamin adenosyltransferase (rxn10091), EC 2.5.1.17
   H2O + ATP + Cbl <-> Phosphate + PPi + Calomide  (cytosol)

442. Phosphatidylglycerol phosphate phosphatase (Ecoli) (rxn10107), EC 3.1.3.27
   H2O + Phosphatidylglycerophosphate -> Phosphate + H+ + Phospatidylglycerol (Ecoli)  (cytosol)

443. CDP-glycerol:poly(glycerophosphate) glycerophosphotransferase (rxn10192), EC 2.7.8.12
   45 CDPglycerol + N-Acetyl-beta-D-mannosaminyl-1,4-N-acetyl-D- glucosaminyldiphosphoundecaprenol -> 45 CMP + Prenol-45n teichoic acid  (cytosol)

444. Poly(glycerol-phosphate) alpha-glucosyltransferase (rxn10193), EC 2.4.1.52
   45 UDP-glucose + Prenol-45n teichoic acid -> 45 UDP + Prenol-45n teichoic acid-glucose substituted  (cytosol)

445. isoheptadecanoyl-phosphatidylserine decarboxylase (rxn10232), EC 4.1.1.65
   CO2 + Diisoheptadecanoylphosphatidylethanolamine -> 2 H+ + Diisoheptadecanoylphosphatidylserine  (cytosol)

446. anteisoheptadecanoyl-phosphatidylserine decarboxylase (rxn10233), EC 4.1.1.65
   CO2 + Dianteisoheptadecanoylphosphatidylethanolamine -> 2 H+ + Dianteisoheptadecanoylphosphatidylserine  (cytosol)

447. isotetradecanoyl-phosphatidylserine decarboxylase (rxn10234), EC 4.1.1.65
   CO2 + Diisotetradecanoylphosphatidylethanolamine -> 2 H+ + Diisotetradecanoylphosphatidylserine  (cytosol)

448. isopentadecanoyl-phosphatidylserine decarboxylase (rxn10235), EC 4.1.1.65
   CO2 + Diisopentadecanoylphosphatidylethanolamine -> 2 H+ + Diisopentadecanoylphosphatidylserine  (cytosol)

449. anteisopentadecanoyl-phosphatidylserine decarboxylase (rxn10236), EC 4.1.1.65
   CO2 + Dianteisopentadecanoylphosphatidylethanolamine -> 2 H+ + Dianteisopentadecanoylphosphatidylserine  (cytosol)

450. isohexadecanoyl-phosphatidylserine decarboxylase (rxn10237), EC 4.1.1.65
   CO2 + Diisohexadecanoylphosphatidylethanolamine -> 2 H+ + Diisohexadecanoylphosphatidylserine  (cytosol)

451. isoheptadecanoyl-Diacylglycerol kinase (rxn10253), EC 2.7.1.107
   ATP + 1,2-Diisoheptadecanoyl-sn-glycerol -> ADP + 1,2-diisoheptadecanoyl-sn-glycerol 3-phosphate  (cytosol)

452. anteisoheptadecanoyl-Diacylglycerol kinase (rxn10254), EC 2.7.1.107
   ATP + 1,2-Dianteisoheptadecanoyl-sn-glycerol -> ADP + 1,2-dianteisoheptadecanoyl-sn-glycerol 3-phosphate  (cytosol)

453. isotetradecanoyl-Diacylglycerol kinase (rxn10255), EC 2.7.1.107
   ATP + 1,2-Diisotetradecanoyl-sn-glycerol -> ADP + 1,2-diisotetradecanoyl-sn-glycerol 3-phosphate  (cytosol)

454. isopentadecanoyl-Diacylglycerol kinase (rxn10256), EC 2.7.1.107
   ATP + 1,2-Diisopentadecanoyl-sn-glycerol -> ADP + 1,2-diisopentadecanoyl-sn-glycerol 3-phosphate  (cytosol)

455. anteisopentadecanoyl-Diacylglycerol kinase (rxn10257), EC 2.7.1.107
   ATP + 1,2-Dianteisopentadecanoyl-sn-glycerol -> ADP + 1,2-dianteisopentadecanoyl-sn-glycerol 3-phosphate  (cytosol)

456. isohexadecanoyl-Diacylglycerol kinase (rxn10258), EC 2.7.1.107
   ATP + 1,2-Diisohexadecanoyl-sn-glycerol -> ADP + 1,2-diisohexadecanoyl-sn-glycerol 3-phosphate  (cytosol)

457. palmitoyl-lipoteichoic acid synthesis (n=24), linked, unsubstituted (rxn10289), EC 2.7.8.12
   24 CDPglycerol + Diglucosyl-1,2 dipalmitoylglycerol -> 24 CMP + Palmitoyllipoteichoic acid (n=24), linked, unsubstituted  (cytosol)

458. palmitoyl-lipoteichoic acid synthesis (n=24), linked, glucose substituted (rxn10298), EC 2.4.1.52
   24 UDP-glucose + Palmitoyllipoteichoic acid (n=24), linked, unsubstituted -> 24 UDP + Palmitoyllipoteichoic acid (n=24), linked, glucose substituted  (cytosol)

459. myristoyl-lipoteichoic acid synthesis (n=24), linked, unsubstituted (rxn10290), EC 2.7.8.12
   24 CDPglycerol + Diglucosyl-1,2 dimyristoylglycerol -> 24 CMP + Myristoyllipoteichoic acid (n=24), linked, unsubstituted  (cytosol)

460. myristoyl-lipoteichoic acid synthesis (n=24), linked, glucose substituted (rxn10299), EC 2.4.1.52
   24 UDP-glucose + Myristoyllipoteichoic acid (n=24), linked, unsubstituted -> 24 UDP + Myristoyllipoteichoic acid (n=24), linked, glucose substituted  (cytosol)

461. stearoyl-lipoteichoic acid synthesis (n=24), linked, unsubstituted (rxn10291), EC 2.7.8.12
   24 CDPglycerol + Diglucosyl-1,2 distearoylglycerol -> 24 CMP + Stearoyllipoteichoic acid (n=24), linked, unsubstituted  (cytosol)

462. stearoyl-lipoteichoic acid synthesis (n=24), linked, glucose substituted (rxn10300), EC 2.4.1.52
   24 UDP-glucose + Stearoyllipoteichoic acid (n=24), linked, unsubstituted -> 24 UDP + Stearoyllipoteichoic acid (n=24), linked, glucose substituted  (cytosol)

463. isoheptadecanoyl-lipoteichoic acid synthesis (n=24), linked, unsubstituted (rxn10292), EC 2.7.8.12
   24 CDPglycerol + Diglucosyl-1,2 diisoheptadecanoylglycerol -> 24 CMP + Isoheptadecanoyllipoteichoic acid (n=24), linked, unsubstituted  (cytosol)

464. isoheptadecanoyl-lipoteichoic acid synthesis (n=24), linked, glucose substituted (rxn10301), EC 2.4.1.52
   24 UDP-glucose + Isoheptadecanoyllipoteichoic acid (n=24), linked, unsubstituted -> 24 UDP + Isoheptadecanoyllipoteichoic acid (n=24), linked, glucose substituted  (cytosol)

465. anteisoheptadecanoyl-lipoteichoic acid synthesis (n=24), linked, unsubstituted (rxn10293), EC 2.7.8.12
   24 CDPglycerol + Diglucosyl-1,2 dianteisoheptadecanoylglycerol -> 24 CMP + Anteisoheptadecanoyllipoteichoic acid (n=24), linked, unsubstituted  (cytosol)

466. anteisoheptadecanoyl-lipoteichoic acid synthesis (n=24), linked, glucose substituted (rxn10302), EC 2.4.1.52
   24 UDP-glucose + Anteisoheptadecanoyllipoteichoic acid (n=24), linked, unsubstituted -> 24 UDP + Anteisoheptadecanoyllipoteichoic acid (n=24), linked, glucose substituted  (cytosol)

467. isotetradecanoyl-lipoteichoic acid synthesis (n=24), linked, unsubstituted (rxn10294), EC 2.7.8.12
   24 CDPglycerol + Diglucosyl-1,2 diisotetradecanoylglycerol -> 24 CMP + Isotetradecanoyllipoteichoic acid (n=24), linked, unsubstituted  (cytosol)

468. isotetradecanoyl-lipoteichoic acid synthesis (n=24), linked, glucose substituted (rxn10303), EC 2.4.1.52
   24 UDP-glucose + Isotetradecanoyllipoteichoic acid (n=24), linked, unsubstituted -> 24 UDP + Isotetradecanoyllipoteichoic acid (n=24), linked, glucose substituted  (cytosol)

469. isopentadecanoyl-lipoteichoic acid synthesis (n=24), linked, unsubstituted (rxn10295), EC 2.7.8.12
   24 CDPglycerol + Diglucosyl-1,2 diisopentadecanoylglycerol -> 24 CMP + Isopentadecanoyllipoteichoic acid (n=24), linked, unsubstituted  (cytosol)

470. isopentadecanoyl-lipoteichoic acid synthesis (n=24), linked, glucose substituted (rxn10304), EC 2.4.1.52
   24 UDP-glucose + Isopentadecanoyllipoteichoic acid (n=24), linked, unsubstituted -> 24 UDP + Isopentadecanoyllipoteichoic acid (n=24), linked, glucose substituted  (cytosol)

471. anteisopentadecanoyl-lipoteichoic acid synthesis (n=24), linked, unsubstituted (rxn10296), EC 2.7.8.12
   24 CDPglycerol + Diglucosyl-1,2 dianteisopentadecanoylglycerol -> 24 CMP + Anteisopentadecanoyllipoteichoic acid (n=24), linked, unsubstituted  (cytosol)

472. anteisopentadecanoyl-lipoteichoic acid synthesis (n=24), linked, glucose substituted (rxn10305), EC 2.4.1.52
   24 UDP-glucose + Anteisopentadecanoyllipoteichoic acid (n=24), linked, unsubstituted -> 24 UDP + Anteisopentadecanoyllipoteichoic acid (n=24), linked, glucose substituted  (cytosol)

473. isohexadecanoyl-lipoteichoic acid synthesis (n=24), linked, unsubstituted (rxn10297), EC 2.7.8.12
   24 CDPglycerol + Diglucosyl-1,2 diisohexadecanoylglycerol -> 24 CMP + Isohexadecanoyllipoteichoic acid (n=24), linked, unsubstituted  (cytosol)

474. isohexadecanoyl-lipoteichoic acid synthesis (n=24), linked, glucose substituted (rxn10306), EC 2.4.1.52
   24 UDP-glucose + Isohexadecanoyllipoteichoic acid (n=24), linked, unsubstituted -> 24 UDP + Isohexadecanoyllipoteichoic acid (n=24), linked, glucose substituted  (cytosol)

475. fatty-acid--CoA ligase (Iso-C14:0) (rxn10404), EC 6.2.1.3
   ATP + CoA + H+ + fa1 -> PPi + AMP + Iso-C14:0 CoA  (cytosol)

476. fatty-acid--CoA ligase (anteiso-C15:0) (rxn10405), EC 6.2.1.3
   ATP + CoA + H+ + fa4 -> PPi + AMP + Anteiso-C15:0 CoA  (cytosol)

477. fatty-acid--CoA ligase (Iso-C15:0) (rxn10406), EC 6.2.1.3
   ATP + CoA + H+ + fa3 -> PPi + AMP + Iso-C15:0 CoA  (cytosol)

478. fatty-acid--CoA ligase (Iso-C16:0) (rxn10407), EC 6.2.1.3
   ATP + CoA + H+ + fa6 -> PPi + AMP + Iso-C16:0 CoA  (cytosol)

479. fatty-acid--CoA ligase (anteiso-C17:0) (rxn10408), EC 6.2.1.3
   ATP + CoA + H+ + fa12 -> PPi + AMP + Anteiso-C17:0 CoA  (cytosol)

480. fatty-acid--CoA ligase (Iso-C17:0) (rxn10409), EC 6.2.1.3
   ATP + CoA + H+ + fa11 -> PPi + AMP + Iso-C17:0 CoA  (cytosol)

481. S-Adenosyl-L-methionine:tRNA (guanine-N1-)-methyltransferase (rxn11548), EC 2.1.1.31
   S-Adenosyl-L-methionine + tRNA guanine -> S-Adenosyl-homocysteine + H+ + tRNA containing N1-methylguanine  (cytosol)

482. S-Adenosyl-L-methionine:tRNA (guanine-N7-)-methyltransferase (rxn11550), EC 2.1.1.33
   S-Adenosyl-L-methionine + tRNA guanine -> S-Adenosyl-homocysteine + tRNA containing N7-methylguanine  (cytosol)

483. S-Adenosyl-L-methionine:tRNA (guanosine-2'-O-)-methyltransferase (rxn11564), EC 2.1.1.34
   S-Adenosyl-L-methionine + tRNA guanine -> S-Adenosyl-homocysteine + H+ + tRNA containing 2'-O-methylguanosine  (cytosol)

484. rxn11599, EC 3.5.2.6
   H2O + Penicillin G -> H+ + Benzylpenicilloic acid  (cytosol)

485. 4-(phosphonooxy)threonine:NAD oxidoreductase (rxn11663), EC 1.1.1.262
   NAD + 4-(Phosphonooxy)-threonine <-> NADH + CO2 + 3-Amino-2-oxopropyl phosphate  (cytosol)

486. ferrochelatase (rxn12218)
   Fe2+ + Protoporphyrin <-> Heme + 2 H+  (cytosol)

487. adenine phosphoribosyltransferase (rxn12778), EC 2.4.2.7
   PPi + AICAR <-> PRPP + C04051  (cytosol)

488. 3-Hydroxybutyryl-CoA-hydratase (rxn13420)
   H2O + Crotonyl-CoA <-> 3-Hydroxybutyryl-CoA  (cytosol)

489. 3-Hydroxybutyryl-CoA-reductase (rxn13421)
   NAD + 3-Hydroxybutyryl-CoA <-> NADH + H+ + Acetoacetyl-CoA  (cytosol)

490. NADH dehydrogenase (methylmenaquinone7 & no proton) (rxn13728), EC 1.6.99.3
   NADH + H+ + methylmenaquinone 7 -> NAD + methymenaquinol 7  (cytosol)

491. proline oxidase (rxn13741), EC 1.5.1.2
   L-Proline + Ubiquinone-8 -> H+ + 1-Pyrroline-5-carboxylate + Ubiquinol-8  (cytosol)

492. Peptidoglycan subunit synthesis (rxn13936)
   2 Undecaprenyl-diphospho-N-acetylmuramoyl--N-acetylglucosamine-L-ala-D-glu-meso-2-6-diaminopimeloyl-D-ala-D-ala -> 2 H+ + 2 Bactoprenyl diphosphate + two linked disacharide pentapeptide murein units (uncrosslinked, middle of chain)  (cytosol)

493. ATP:N-acetyl-D-hexosamine 1-phosphotransferase (rxn14093), EC 2.7.1.162
   ATP + N-Acetyl-D-hexosamine <-> ADP + N-Acetyl-alpha-D-hexosamine 1-phosphate  (cytosol)

494. [enzyme]-S-sulfanylcysteine:tRNA-uridine sulfurtransferase(ATP-hydrolysing) (rxn14132), EC 2.8.1.4
   ATP + tRNA uridine + C15812 <-> PPi + AMP + C15811 + tRNA containing s2U  (cytosol)

495. ATP:[protein]-L-tyrosine O-phosphotransferase (receptor-type) (rxn06181), EC 2.7.10.1, 2.7.10.2, 2.7.12.1, 2.7.12.2
   ATP + Protein tyrosine -> ADP + Protein tyrosine phosphate  (cytosol)

496. Protein-tyrosine-phosphate phosphohydrolase (rxn06182), EC 3.1.3.48
   H2O + Protein tyrosine phosphate -> Phosphate + H+ + Protein tyrosine  (cytosol)

497. Dolichyl-phosphate-D-mannose:protein O-D-mannosyltransferase (rxn06575), EC 2.4.1.109
   Dolichyl phosphate + O-D-Mannosylprotein -> H+ + Protein + Dolichyl phosphate D-mannose  (cytosol)

498. Dolichyl-phosphate-D-mannose:protein O-D-mannosyltransferase (rxn11590), EC 2.4.1.109
   Protein serine + Dolichyl phosphate D-mannose <-> Dolichyl phosphate + O-D-Mannosylprotein  (cytosol)